Achromobacter xylosoxidans PCF1_G1417 (cristalzucsd/Achromobacter_xylosoxidans): Nucleotide Salvage Pathway
Organism: Achromobacter xylosoxidans
127 reactions and 62 genes.
The model file names no subsystems; reactions are grouped by the subsystem or pathway that their identifiers have in BiGG, VMH, KEGG or MetaCyc, so a group may be only a fragment of its pathway.

- GDP + H2O → H+ + Phosphate + GMP in the cytoplasm. Nucleoside diphosphatase  GDP (EC 3.6.1.6, 3.6.1.5, 3.6.1.42), no gene assigned. Rhea 22159, 22156; KEGG R00328; MetaNetX MNXR101928.
- GMP + H2O → Phosphate + Guanosine in the cytoplasm. 5'-nucleotidase (GMP) (EC 3.1.3.5), encoded by fig|222.451.peg.1426 or fig|222.451.peg.4402. Rhea 27715, 27716; KEGG R01227; MetaNetX MNXR100381.
- ATP + Guanosine → H+ + ADP + GMP in the cytoplasm. Guanosine kinase (EC 2.7.1.73), no gene assigned. Rhea 27711, 27710; KEGG R01228; MetaNetX MNXR100432.
- ATP + GMP ⇌ ADP + GDP in the cytoplasm. Guanylate kinase (GMP:ATP) (EC 2.7.4.8), encoded by fig|222.451.peg.4454. Rhea 20783, 20782; KEGG R00332; MetaNetX MNXR100144.
- H2O + UDP → H+ + UMP + Phosphate in the cytoplasm. Nucleoside diphosphatase  UDP (EC 3.6.1.6, 3.6.1.5, 3.1.3.2, 3.6.1.9), encoded by fig|222.451.peg.3326 or fig|222.451.peg.5005. KEGG R00155; MetaNetX MNXR101931.
- UMP + H2O → Phosphate + Uridine in the cytoplasm. 5'-nucleotidase (UMP) (EC 3.1.3.5), encoded by fig|222.451.peg.1426 or fig|222.451.peg.4402. Rhea 29362, 29360; KEGG R00963; MetaNetX MNXR102032.
- Phosphate + Uridine ⇌ Alpha-D-Ribose 1-phosphate + Uracil in the cytoplasm. Pyrimidine-nucleoside phosphorylase (uracil) (EC 2.4.2.3, 2.4.2.2), no gene assigned. Rhea 24391, 24388; KEGG R01876; MetaNetX MNXR103377.
- Phosphate + Adenosine ⇌ Alpha-D-Ribose 1-phosphate + Adenine in the cytoplasm. Purine-nucleoside phosphorylase (Adenosine) (EC 2.4.2.1), no gene assigned. Rhea 27644, 27645; KEGG R01561; MetaNetX MNXR103343.
- Phosphate + Deoxyadenosine ⇌ 2-Deoxy-D-ribose 1-phosphate + Adenine in the cytoplasm. Purine-nucleoside phosphorylase (Deoxyadenosine) (EC 2.4.2.1), no gene assigned. Rhea 27743, 27742; KEGG R02557; MetaNetX MNXR103344.
- Deoxyuridine + Phosphate ⇌ 2-Deoxy-D-ribose 1-phosphate + Uracil in the cytoplasm. Deoxyuridine phosphorylase (EC 2.4.2.3, 2.4.2.1, 2.4.2.4, 2.4.2.2), no gene assigned. Rhea 22825, 22824; KEGG R02484; MetaNetX MNXR97818.
- Phosphate + Thymidine ⇌ 2-Deoxy-D-ribose 1-phosphate + Thymine in the cytoplasm. Thymidine phosphorylase (EC 2.4.2.4, 2.4.2.2), no gene assigned. Rhea 16040, 16038; KEGG R01570; MetaNetX MNXR104887.
- Uracil + 5-Phospho-alpha-D-ribose 1-diphosphate → UMP + Diphosphate in the cytoplasm. Uracil phosphoribosyltransferase (EC 2.4.2.9), encoded by fig|222.451.peg.2819. Rhea 13018, 13019; KEGG R00966; MetaNetX MNXR105142.
- UMP + ATP ⇌ ADP + UDP in the cytoplasm. UMP kinase (EC 2.7.4.4, 2.7.4.22, 2.7.4.14), encoded by fig|222.451.peg.4997. Rhea 24400, 24402; KEGG R00158; MetaNetX MNXR105118.
- H+ + O2 + Uracil + NADH → Ureidoacrylate peracid + NAD+ in the cytoplasm. Pyrimidine oxygenase, encoded by fig|222.451.peg.4738. MetaNetX MNXR103383.
- NAD+ + 5,6-dihydrouracil ⇌ H+ + Uracil + NADH in the cytoplasm. Dihydrouracil dehydrogenase (NAD) (EC 1.3.1.1), encoded by fig|222.451.peg.413. Rhea 20189, 20192; KEGG R00977; MetaNetX MNXR97816.
- 5-Phospho-alpha-D-ribose 1-diphosphate + Adenine → Diphosphate + AMP in the cytoplasm. Adenine phosphoribosyltransferase (EC 2.4.2.8, 2.4.2.7), encoded by fig|222.451.peg.2066. Rhea 16610, 16612; KEGG R00190; MetaNetX MNXR95482.
- H+ + H2O + Adenine → Ammonium + Hypoxanthine in the cytoplasm. Adenine deaminase (EC 3.5.4.2), no gene assigned. Rhea 23690, 23689; KEGG R01244; MetaNetX MNXR95443.
- 5-Phospho-alpha-D-ribose 1-diphosphate + Hypoxanthine → IMP + Diphosphate in the cytoplasm. Hypoxanthine phosphoribosyltransferase (Hypoxanthine) (EC 2.4.2.8), no gene assigned. Rhea 17976, 17974; KEGG R01132; MetaNetX MNXR100752.
- IMP + H2O → Phosphate + Inosine in the cytoplasm. 5'-nucleotidase (IMP) (EC 3.1.3.5, 3.1.3.99), encoded by fig|222.451.peg.1426 or fig|222.451.peg.4402. Rhea 27721, 27718; KEGG R01126; MetaNetX MNXR102030.
- Phosphate + Inosine ⇌ Alpha-D-Ribose 1-phosphate + Hypoxanthine in the cytoplasm. Purine-nucleoside phosphorylase (Inosine) (EC 2.4.2.15, 2.4.2.1), no gene assigned. Rhea 27649, 27647; KEGG R01863; MetaNetX MNXR103347.
- NAD+ + H2O + Hypoxanthine → H+ + Xanthine + NADH in the cytoplasm. Hypoxanthine dehydrogenase (EC 1.17.1.4), encoded by fig|222.451.peg.4157. Rhea 24671, 24672; KEGG R01768; MetaNetX MNXR100747.
- Xanthine + 5-Phospho-alpha-D-ribose 1-diphosphate → Diphosphate + Xanthosine 5'-phosphate in the cytoplasm. Xanthine phosphoribosyltransferase (EC 2.4.2.8, 2.4.2.22), encoded by fig|222.451.peg.5503. Rhea 10800, 10803; KEGG R02142; MetaNetX MNXR105243.
- Xanthosine 5'-phosphate + H2O → Xanthosine + Phosphate in the cytoplasm. 5'-nucleotidase (XMP) (EC 3.1.3.5), encoded by fig|222.451.peg.1426 or fig|222.451.peg.4402. Rhea 28532, 28530; KEGG R02719; MetaNetX MNXR102029.
- Xanthine + NAD+ + H2O → H+ + NADH + Urate in the cytoplasm. Xanthine dehydrogenase (EC 1.17.1.4), encoded by fig|222.451.peg.4157. Rhea 16669, 16670; KEGG R02103; MetaNetX MNXR105225.
- ATP + Inosine → H+ + IMP + ADP in the cytoplasm. Insosine kinase (EC 2.7.1.73), no gene assigned. Rhea 21142, 21143; KEGG R01131; MetaNetX MNXR100845.
- ATP + Uridine → H+ + UMP + ADP in the cytoplasm. Uridine kinase  ATPUridine (EC 2.7.1.48, 2.7.1.213), no gene assigned. Rhea 16828, 16826; KEGG R00964; MetaNetX MNXR105162.
- H2O + GTP → H+ + Diphosphate + GMP in the cytoplasm. Nucleoside triphosphate pyrophosphorylase (gtp) (EC 3.6.1.8, 3.6.1.-, 3.6.1.9), encoded by fig|222.451.peg.5005. Rhea 29391, 29392; KEGG R00426; MetaNetX MNXR102052.
- H2O + GTP → Inorganic triphosphate + Guanosine in the cytoplasm. Nucleoside triphosphate tripolyhydrolase, encoded by fig|222.451.peg.1846. Rhea 30562, 30559; MetaNetX MNXR102058.
- ADP + Reduced thioredoxin → DADP + Oxidized thioredoxin + H2O in the cytoplasm. Ribonucleoside-diphosphate reductase (ADP) (EC 1.17.4.1), encoded by fig|222.451.peg.1078 and fig|222.451.peg.1079. KEGG R02017; MetaNetX MNXR104060.
- DADP + ATP ⇌ ADP + DATP in the cytoplasm. Nucleoside-diphosphate kinase (ATP:dADP) (EC 2.7.4.6), encoded by fig|222.451.peg.5518. Rhea 27675, 27674; KEGG R01137; MetaNetX MNXR101940.
- H+ + DATP + H2O → Ammonium + DITP(4-) in the cytoplasm. DATP amine hydrolysis (spontaneous), spontaneous (no gene). MetaNetX MNXR97174.
- DITP(4-) + H2O → H+ + DIMP C10H12N4O7P + Diphosphate in the cytoplasm. Nucleoside triphosphate pyrophosphorylase (ditp) (EC 3.6.1.66, 3.6.1.-), encoded by fig|222.451.peg.4472. Rhea 28343, 28342; KEGG R03531; MetaNetX MNXR102050.
- DIMP C10H12N4O7P + H2O → Phosphate + Deoxyinosine in the cytoplasm. 5'-nucleotidase (dIMP), encoded by fig|222.451.peg.4402. Rhea 29386, 29384; MetaNetX MNXR102031.
- DATP + H2O → H+ + Diphosphate + DAMP in the cytoplasm. Nucleoside triphosphate pyrophosphorylase (datp) (EC 3.6.1.19, 3.6.1.9), encoded by fig|222.451.peg.5005. Rhea 28336, 28337; MetaNetX MNXR97173.
- H2O + DAMP → Phosphate + Deoxyadenosine in the cytoplasm. 5'-nucleotidase (dAMP) (EC 3.1.3.5, 3.1.3.89), encoded by fig|222.451.peg.4402. Rhea 29371, 29374; KEGG R02088; MetaNetX MNXR102036.
- H+ + Deoxyadenosine + H2O → Ammonium + Deoxyinosine in the cytoplasm. Deoxyadenosine deaminase (EC 3.5.4.4), encoded by fig|222.451.peg.3622. Rhea 28193, 28190; KEGG R02556; MetaNetX MNXR97076.
- ATP + DAMP ⇌ DADP + ADP in the cytoplasm. Deoxyadenylate kinase (EC 2.7.4.11, 2.7.4.13, 2.7.4.3), encoded by fig|222.451.peg.3720. Rhea 23100, 23103; KEGG R01547; MetaNetX MNXR96117.
- Reduced thioredoxin + UDP → DUDP + Oxidized thioredoxin + H2O in the cytoplasm. Ribonucleoside-diphosphate reductase (UDP) (EC 1.17.4.1), encoded by fig|222.451.peg.1078 and fig|222.451.peg.1079. KEGG R02018; MetaNetX MNXR104066.
- DUDP + ATP ⇌ DUTP + ADP in the cytoplasm. Nucleoside-diphosphate kinase (ATP:dUDP) (EC 2.7.4.6), encoded by fig|222.451.peg.5518. Rhea 28584, 28583; KEGG R02331; MetaNetX MNXR101938.
- DUTP + H2O → H+ + Diphosphate + DUMP in the cytoplasm. DUTP diphosphatase (EC 3.6.1.-, 3.6.1.23, 3.6.1.9), encoded by fig|222.451.peg.3766 or fig|222.451.peg.5005. Rhea 10251, 10249; KEGG R02100; MetaNetX MNXR97822.
- 5,10-Methylenetetrahydrofolate + DUMP → DTMP + 7,8-Dihydrofolate in the cytoplasm. Thymidylate synthase (EC 2.1.1.45), encoded by fig|222.451.peg.2415. Rhea 12106, 12104; KEGG R02101; MetaNetX MNXR104889.
- DTMP + H2O → Phosphate + Thymidine in the cytoplasm. 5'-nucleotidase (dTMP) (EC 3.1.3.35, 3.1.3.89, 3.1.3.5), encoded by fig|222.451.peg.4402. Rhea 11081, 11083; KEGG R01569; MetaNetX MNXR102035.
- Thymidine + ATP → H+ + ADP + DTMP in the cytoplasm. Thymidine kinase (ATP:thymidine) (EC 2.7.1.145, 2.7.1.21), encoded by fig|222.451.peg.1200 or fig|222.451.peg.2470. Rhea 19130, 19132; KEGG R01567; MetaNetX MNXR104885.
- ATP + DTMP ⇌ ADP + DTDP in the cytoplasm. DTMP kinase (EC 2.7.4.13, 2.7.4.12, 2.7.4.9), encoded by fig|222.451.peg.4962. Rhea 13520, 13518; KEGG R02094; MetaNetX MNXR97804.
- ATP + DTDP ⇌ ADP + DTTP in the cytoplasm. Nucleoside-diphosphate kinase (ATP:dTDP) (EC 2.7.4.6), encoded by fig|222.451.peg.5518. Rhea 27682, 27684; KEGG R02093; MetaNetX MNXR101937.
- DTTP + H2O → H+ + DTMP + Diphosphate in the cytoplasm. Nucleoside triphosphate pyrophosphorylase (dttp) (EC 3.6.1.19, 3.6.1.9), encoded by fig|222.451.peg.5005. Rhea 28537, 28534; KEGG R11323; MetaNetX MNXR97809.
- Phosphoenolpyruvate + H+ + DTDP → DTTP + Pyruvate in the cytoplasm. RE2954, encoded by fig|222.451.peg.813.
- H2O + DUMP → Deoxyuridine + Phosphate in the cytoplasm. 5'-nucleotidase (dUMP) (EC 3.1.3.5, 3.1.3.89), encoded by fig|222.451.peg.1426 or fig|222.451.peg.4402. Rhea 29358, 29355; KEGG R02102; MetaNetX MNXR102028.
- Deoxyuridine + ATP → H+ + ADP + DUMP in the cytoplasm. Deoxyuridine kinase (ATP:Deoxyuridine) (EC 2.7.1.145, 2.7.1.21), encoded by fig|222.451.peg.4633. Rhea 28209, 28206; KEGG R02099; MetaNetX MNXR97817.
- H2O + CMP → Cytidine + Phosphate in the cytoplasm. 5'-nucleotidase (CMP) (EC 3.1.3.5, 3.1.3.91), encoded by fig|222.451.peg.4402. Rhea 29370, 29368; KEGG R00511; MetaNetX MNXR102034.
- Cytidine + GTP → H+ + GDP + CMP in the cytoplasm. Cytidine kinase (GTP) (EC 2.7.1.48, 2.7.1.213), encoded by fig|222.451.peg.5427. Rhea 28165, 28164; KEGG R00517; MetaNetX MNXR97042.
- Cytidine + ATP → H+ + ADP + CMP in the cytoplasm. ATP:cytidine 5'-phosphotransferase (EC 2.7.1.48, 2.7.1.213), no gene assigned. Rhea 24675, 24676; KEGG R00513; MetaNetX MNXR97041.
- H2O + AMP → Phosphate + Adenosine in the cytoplasm. 5'-nucleotidase (AMP) (EC 3.1.3.5), encoded by fig|222.451.peg.1426 or fig|222.451.peg.4402. Rhea 29376, 29378; KEGG R00183; MetaNetX MNXR102037.
- H+ + Adenosine + H2O → Ammonium + Inosine in the cytoplasm. Adenosine deaminase (EC 3.5.4.4), encoded by fig|222.451.peg.3622. Rhea 24411, 24408; KEGG R01560; MetaNetX MNXR95432.
- ATP + Adenosine → H+ + ADP + AMP in the cytoplasm. Adenosine kinase (EC 2.7.1.74, 2.7.1.20), encoded by fig|222.451.peg.3720. Rhea 20827, 20824; KEGG R00185; MetaNetX MNXR95456.
- ATP + AMP ⇌ 2 ADP in the cytoplasm. Adenylate kinase (EC 2.7.4.3), encoded by fig|222.451.peg.3720. Rhea 12975, 12973; KEGG R00127; MetaNetX MNXR95450.
- ATP + UDP ⇌ ADP + UTP in the cytoplasm. Nucleoside-diphosphate kinase (ATP:UDP) (EC 2.7.4.6), encoded by fig|222.451.peg.5518. Rhea 25101, 25098; KEGG R00156; MetaNetX MNXR101935.
- UTP + H2O → H+ + UMP + Diphosphate in the cytoplasm. Nucleoside triphosphate pyrophosphorylase (utp) (EC 3.6.1.8, 3.6.1.9), encoded by fig|222.451.peg.5005. Rhea 29397, 29398; KEGG R00662; MetaNetX MNXR102055.
- 2 Flavodoxin reduced + 2 H+ + UTP → DUTP + H2O + 2 Flavodoxin semi oxidized in the cytoplasm. Ribonucleoside-triphosphate reductase (UTP) (flavodoxin), encoded by fig|222.451.peg.411. MetaNetX MNXR104081.
- ATP + GDP ⇌ ADP + GTP in the cytoplasm. Nucleoside-diphosphate kinase (ATP:GDP) (EC 2.7.4.6), encoded by fig|222.451.peg.5518. Rhea 27689, 27686; KEGG R00330; MetaNetX MNXR96119.
- ADPribose + H2O → Alpha-D-Ribose 5-phosphate + 2 H+ + AMP in the cytoplasm. ADPribose diphosphatase (EC 3.6.1.13), encoded by fig|222.451.peg.653 or fig|222.451.peg.3670. MetaNetX MNXR95480.
- H2O + AMP → Alpha-D-Ribose 5-phosphate + Adenine in the cytoplasm. AMP nucleosidase (EC 3.2.2.4), encoded by fig|222.451.peg.4464. MetaNetX MNXR95827.
- ATP + H2O → H+ + Diphosphate + AMP in the cytoplasm. Nucleoside triphosphate pyrophosphorylase (atp) (EC 3.6.1.8, 3.6.1.9), encoded by fig|222.451.peg.5005. Rhea 14248, 14247; KEGG R00087; MetaNetX MNXR102054.
- H+ + H2O + Cytosine → Ammonium + Uracil in the cytoplasm. Cytosine deaminase (EC 3.5.4.1), encoded by fig|222.451.peg.1675 or fig|222.451.peg.1669 or fig|222.451.peg.573 or fig|222.451.peg.5693. Rhea 20605, 20606; KEGG R00974; MetaNetX MNXR96927.
- H2O + P1,P5-Bis(5'-adenosyl) pentaphosphate → 2 H+ + ADP + ATP in the cytoplasm. Ap5A hydrolase (EC 3.6.1.61), encoded by fig|222.451.peg.1109. Rhea 30528, 30530; KEGG R09880; MetaNetX MNXR95859.
- ATP → Diphosphate + CAMP in the cytoplasm. Adenylate cyclase (EC 4.6.1.1), encoded by fig|222.451.peg.2471 or fig|222.451.peg.2471 or fig|222.451.peg.2083. Rhea 15389, 15390; KEGG R00089; MetaNetX MNXR95444.
- H2O + CAMP → H+ + AMP in the cytoplasm. 3',5'-cyclic-nucleotide phosphodiesterase (EC 3.1.4.53, 3.1.4.17), encoded by fig|222.451.peg.1581 or fig|222.451.peg.1480. Rhea 25278, 25280; KEGG R00191; MetaNetX MNXR95886.
- H2O + GTP → H+ + Phosphate + GDP in the cytoplasm. Nucleoside-triphosphatase (GTP) (EC 3.6.1.5, 3.6.5.5, 3.6.1.15, 3.6.5.3, 3.6.5.1, 3.6.5.2, 3.6.5.6, 3.6.5.4), encoded by fig|222.451.peg.194 or fig|222.451.peg.1362 or fig|222.451.peg.1935 or fig|222.451.peg.5508. Rhea 19669, 19671; KEGG R00335; MetaNetX MNXR102043.
- GTP + AMP ⇌ ADP + GDP in the cytoplasm. Adentylate kinase (GTP) (EC 2.7.4.10, 2.7.4.4), encoded by fig|222.451.peg.3720. Rhea 29865, 29863; MetaNetX MNXR95452.
- P1,P4-Bis(5'-guanosyl) tetraphosphate + H2O → 2 H+ + 2 GDP in the cytoplasm. Gp4G hydrolase, encoded by fig|222.451.peg.1109. Rhea 30204, 30205; MetaNetX MNXR100398.
- ATP + CMP ⇌ ADP + CDP in the cytoplasm. Cytidylate kinase (CMP) (EC 2.7.4.25, 2.7.4.14), encoded by fig|222.451.peg.230. Rhea 11603, 11601; KEGG R00512; MetaNetX MNXR97047.
- H2O + CDP → H+ + Phosphate + CMP in the cytoplasm. CDP phosphohydrolase (EC 3.6.1.6, 3.6.1.5), no gene assigned. KEGG R00514; MetaNetX MNXR96559.
- Reduced thioredoxin + CDP → Oxidized thioredoxin + H2O + DCDP in the cytoplasm. Ribonucleoside-diphosphate reductase (CDP) (EC 1.17.4.1), encoded by fig|222.451.peg.1078 and fig|222.451.peg.1079. KEGG R02024; MetaNetX MNXR104064.
- ATP + DCDP ⇌ ADP + DCTP in the cytoplasm. Nucleoside-diphosphate kinase (ATP:dCDP) (EC 2.7.4.6), encoded by fig|222.451.peg.5518. Rhea 27678, 27681; KEGG R02326; MetaNetX MNXR101939.
- DCTP + H2O → H+ + Diphosphate + DCMP in the cytoplasm. Nucleoside triphosphate pyrophosphorylase (dctp) (EC 3.6.1.9, 3.6.1.12, 3.6.1.65), encoded by fig|222.451.peg.5005. Rhea 22637, 22636; KEGG R01668; MetaNetX MNXR97203.
- ATP + DCMP ⇌ ADP + DCDP in the cytoplasm. Cytidylate kinase (dCMP) (EC 2.7.4.13, 2.7.4.14, 2.7.4.25), encoded by fig|222.451.peg.230. Rhea 25096, 25094; KEGG R01665; MetaNetX MNXR97053.
- DCMP + H2O → Phosphate + Deoxycytidine in the cytoplasm. 5'-nucleotidase (dCMP) (EC 3.1.3.5, 3.1.3.89), encoded by fig|222.451.peg.1426 or fig|222.451.peg.4402. Rhea 29364, 29365; KEGG R01664; MetaNetX MNXR102033.
- H+ + DCTP + H2O → DUTP + Ammonium in the cytoplasm. DCTP deaminase (EC 3.5.4.13), encoded by fig|222.451.peg.2387. Rhea 22683, 22681; KEGG R02325; MetaNetX MNXR97201.
- ATP + CDP ⇌ CTP + ADP in the cytoplasm. Nucleoside-diphosphate kinase (ATP:CDP) (EC 2.7.4.6), encoded by fig|222.451.peg.5518. Rhea 25240, 25239; KEGG R00570; MetaNetX MNXR101936.
- CTP + H2O → H+ + Diphosphate + CMP in the cytoplasm. Nucleoside triphosphate pyrophosphorylase (ctp) (EC 3.6.1.8, 3.6.1.9, 3.6.1.65), encoded by fig|222.451.peg.5005. Rhea 27765, 27763; KEGG R00515; MetaNetX MNXR102053.
- CTP + H2O → H+ + Phosphate + CDP in the cytoplasm. Nucleoside-triphosphatase (CTP) (EC 3.6.1.5, 3.6.1.15), encoded by fig|222.451.peg.194. Rhea 29389, 29387; KEGG R00569; MetaNetX MNXR102045.
- Glutaredoxin (reduced) + CDP → H2O + DCDP + Glutaredoxin (oxidized) in the cytoplasm. Ribonucleoside-diphosphate reductase (CDP) (glutaredoxin), encoded by fig|222.451.peg.1078. MetaNetX MNXR104065.
- Phosphoenolpyruvate + H+ + CDP → CTP + Pyruvate in the cytoplasm. Pyruvate kinase(4) (EC 2.7.1.40), encoded by fig|222.451.peg.813. KEGG R00572; MetaNetX MNXR103373.
- 2 Flavodoxin reduced + 2 H+ + CTP → DCTP + H2O + 2 Flavodoxin semi oxidized in the cytoplasm. Ribonucleoside-triphosphate reductase (CTP) (flavodoxin), encoded by fig|222.451.peg.411. MetaNetX MNXR104078.
- H2O + DGMP → Deoxyguanosine + Phosphate in the periplasm. 5'-nucleotidase (dGMP) (EC 3.1.3.5, 3.1.3.89), encoded by fig|222.451.peg.1426 or fig|222.451.peg.4402. Rhea 29382, 29380; KEGG R01968; MetaNetX MNXR102038.
- Glutaredoxin (reduced) + UDP → DUDP + H2O + Glutaredoxin (oxidized) in the cytoplasm. Ribonucleoside-diphosphate reductase (UDP) (glutaredoxin), encoded by fig|222.451.peg.1078. MetaNetX MNXR104067.
- ADP + Glutaredoxin (reduced) → DADP + H2O + Glutaredoxin (oxidized) in the cytoplasm. Ribonucleoside-diphosphate reductase (ADP) (glutaredoxin), encoded by (fig|222.451.peg.1079 and fig|222.451.peg.1078) or (fig|222.451.peg.4884 and fig|222.451.peg.4882). MetaNetX MNXR104061.
- Glutaredoxin (reduced) + GDP → DGDP + H2O + Glutaredoxin (oxidized) in the cytoplasm. Ribonucleoside-diphosphate reductase (GDP) (glutaredoxin), encoded by (fig|222.451.peg.1079 and fig|222.451.peg.1078) or (fig|222.451.peg.4884 and fig|222.451.peg.4882). MetaNetX MNXR104063.
- DGDP + ATP ⇌ ADP + DGTP in the cytoplasm. Nucleoside-diphosphate kinase (ATP:dGDP) (EC 2.7.4.6), encoded by fig|222.451.peg.5518. Rhea 27692, 27690; KEGG R01857; MetaNetX MNXR96118.
- H2O + DGTP → H+ + Diphosphate + DGMP in the cytoplasm. Nucleoside triphosphate pyrophosphorylase (dgtp) (EC 3.6.1.-, 3.6.1.19, 3.6.1.9), encoded by fig|222.451.peg.5005. Rhea 28364, 28363; KEGG R01855; MetaNetX MNXR102049.
- DGMP + H2O → Phosphate + Deoxyguanosine in the cytoplasm. 5'-nucleotidase (dGMP) (EC 3.1.3.5, 3.1.3.89), encoded by fig|222.451.peg.1426 or fig|222.451.peg.4402. Rhea 29382, 29380; KEGG R01968; MetaNetX MNXR102038.
- ATP + DGMP ⇌ ADP + DGDP in the cytoplasm. Deoxyguanylate kinase (dGMP:ATP) (EC 2.7.4.13, 2.7.4.12, 2.7.4.8), encoded by fig|222.451.peg.4454. Rhea 12697, 12699; KEGG R02090; MetaNetX MNXR97320.
- H2O + DGTP → Inorganic triphosphate + Deoxyguanosine in the cytoplasm. Nucleoside triphosphate tripolyhydrolase (EC 3.1.5.1), encoded by fig|222.451.peg.1846. Rhea 15196, 15195; KEGG R01856; MetaNetX MNXR102057.
- GTP → Diphosphate + 3',5'-Cyclic GMP in the cytoplasm. Guanylate cyclase (EC 4.6.1.2, 4.6.1.1), encoded by fig|222.451.peg.2471 or fig|222.451.peg.2471 or fig|222.451.peg.2083. Rhea 13668, 13667; KEGG R00434; MetaNetX MNXR100463.
- H2O + 3',5'-Cyclic GMP → H+ + GMP in the cytoplasm. 3',5'-cyclic-nucleotide phosphodiesterase (EC 3.1.4.35, 3.1.4.17), encoded by fig|222.451.peg.1581 or fig|222.451.peg.1480. Rhea 16957, 16958; KEGG R01234; MetaNetX MNXR100078.
- H+ + ATP + H2O → Ammonium + ITP in the cytoplasm. ATP amine hydrolysis (spontaneous) (EC 3.5.4.17, 3.5.4.18), spontaneous (no gene). Rhea 13038, 13040; KEGG R00088; MetaNetX MNXR96130.
- ITP + AMP ⇌ ADP + IDP in the cytoplasm. Adentylate kinase (ITP), encoded by fig|222.451.peg.3720. Rhea 29868, 29870; MetaNetX MNXR95453.
- H2O + ITP → H+ + IMP + Diphosphate in the cytoplasm. Nucleoside triphosphate pyrophosphorylase (itp) (EC 3.6.1.8, 3.6.1.-, 3.6.1.9), encoded by fig|222.451.peg.5005. Rhea 29399, 29402; KEGG R00720; MetaNetX MNXR102056.
- H2O + ITP → H+ + Phosphate + IDP in the cytoplasm. Nucleoside-triphosphatase (ITP) (EC 3.6.1.5), encoded by fig|222.451.peg.194. Rhea 28331, 28332; KEGG R00719; MetaNetX MNXR100892.
- H2O + Xanthosine 5'-phosphate → Xanthosine + Phosphate in the periplasm. 5'-nucleotidase (XMP) (EC 3.1.3.5), encoded by fig|222.451.peg.1426 or fig|222.451.peg.4402. Rhea 28532, 28530; KEGG R02719; MetaNetX MNXR102029.
- DUMP + H2O → Deoxyuridine + Phosphate in the periplasm. 5'-nucleotidase (dUMP) (EC 3.1.3.5, 3.1.3.89), encoded by fig|222.451.peg.1426 or fig|222.451.peg.4402. Rhea 29358, 29355; KEGG R02102; MetaNetX MNXR102028.
- H2O + UMP → Uridine + Phosphate in the periplasm. 5'-nucleotidase (UMP) (EC 3.1.3.5), encoded by fig|222.451.peg.1426 or fig|222.451.peg.4402. Rhea 29362, 29360; KEGG R00963; MetaNetX MNXR102032.
- H2O + DCMP → Deoxycytidine + Phosphate in the periplasm. 5'-nucleotidase (dCMP) (EC 3.1.3.5, 3.1.3.89), encoded by fig|222.451.peg.1426 or fig|222.451.peg.4402. Rhea 29364, 29365; KEGG R01664; MetaNetX MNXR102033.
- H2O + CMP → Cytidine + Phosphate in the periplasm. 5'-nucleotidase (CMP) (EC 3.1.3.5, 3.1.3.91), encoded by fig|222.451.peg.1426 or fig|222.451.peg.4402. Rhea 29370, 29368; KEGG R00511; MetaNetX MNXR102034.
- H2O + DTMP → Thymidine + Phosphate in the periplasm. 5'-nucleotidase (dTMP) (EC 3.1.3.35, 3.1.3.89, 3.1.3.5), encoded by fig|222.451.peg.1426 or fig|222.451.peg.4402. Rhea 11081, 11083; KEGG R01569; MetaNetX MNXR102035.
- H2O + DAMP → Phosphate + Deoxyadenosine in the periplasm. 5'-nucleotidase (dAMP) (EC 3.1.3.5, 3.1.3.89), encoded by fig|222.451.peg.1426 or fig|222.451.peg.4402. Rhea 29371, 29374; KEGG R02088; MetaNetX MNXR102036.
- H2O + AMP → Adenosine + Phosphate in the periplasm. 5'-nucleotidase (AMP) (EC 3.1.3.5), encoded by fig|222.451.peg.1426 or fig|222.451.peg.4402. Rhea 29376, 29378; KEGG R00183; MetaNetX MNXR102037.
- H2O + GMP → Guanosine + Phosphate in the periplasm. 5'-nucleotidase (GMP) (EC 3.1.3.5), encoded by fig|222.451.peg.1426 or fig|222.451.peg.4402. Rhea 27715, 27716; KEGG R01227; MetaNetX MNXR100381.
- GDP + Reduced thioredoxin → DGDP + Oxidized thioredoxin + H2O in the cytoplasm. Ribonucleoside-diphosphate reductase (GDP) (EC 1.17.4.1), encoded by fig|222.451.peg.1078 and fig|222.451.peg.1079. KEGG R02019; MetaNetX MNXR104062.
- Guanine + 5-Phospho-alpha-D-ribose 1-diphosphate → Diphosphate + GMP in the cytoplasm. Guanine phosphoribosyltransferase (EC 2.4.2.8, 2.4.2.7, 2.4.2.22), encoded by fig|222.451.peg.5503 or fig|222.451.peg.2066. Rhea 25427, 25426; KEGG R01229; MetaNetX MNXR100409.
- H2O + IMP → Inosine + Phosphate in the periplasm. 5'-nucleotidase (IMP) (EC 3.1.3.5, 3.1.3.99), encoded by fig|222.451.peg.1426 or fig|222.451.peg.4402. Rhea 27721, 27718; KEGG R01126; MetaNetX MNXR102030.
- 2 GTP → Cyclic diguanosine monophosphate + 2 Diphosphate in the cytoplasm. Diguanylate cyclase, encoded by fig|222.451.peg.4616 or fig|222.451.peg.100 or fig|222.451.peg.2589 or fig|222.451.peg.1143 or fig|222.451.peg.3553. MetaNetX MNXR97353.
- 5-Phosphoguanylyl(3->5)guanosine + H2O → H+ + 2 GMP in the cytoplasm. Linear diguanylate phosphodiesterase, encoded by fig|222.451.peg.5232. MetaNetX MNXR101036.
- 2 Flavodoxin reduced + 2 H+ + ATP → DATP + H2O + 2 Flavodoxin semi oxidized in the cytoplasm. Ribonucleoside-triphosphate reductase (ATP) (flavodoxin), encoded by fig|222.451.peg.411. MetaNetX MNXR104072.
- 2 Flavodoxin reduced + 2 H+ + GTP → H2O + 2 Flavodoxin semi oxidized + DGTP in the cytoplasm. Ribonucleoside-triphosphate reductase (GTP) (flavodoxin), encoded by fig|222.451.peg.411. MetaNetX MNXR104075.
- 2 H+ + Carbamate → Ammonium + CO2 in the cytoplasm. Carbamate deaminase (EC 4.2.1.104, 3.5.1.110), encoded by fig|222.451.peg.3552. Rhea 15652, 15651; KEGG R07316; MetaNetX MNXR96481.
- H+ + 2 ATP → Diphosphate + P1,P4-Bis(5'-adenosyl) tetraphosphate in the cytoplasm. Ap4A synthetase (EC 2.7.7), encoded by fig|222.451.peg.3864. Rhea 34936, 34935; MetaNetX MNXR95858.
- H2O + P1,P4-Bis(5'-adenosyl) tetraphosphate → 2 H+ + 2 ADP in the cytoplasm. Ap4A hydrolase (EC 3.6.1.41), encoded by fig|222.451.peg.1109. Rhea 24254, 24253; KEGG R00125; MetaNetX MNXR95856.
- NADH + Peroxyaminoacrylate → NAD+ + H2O + 3-Aminoacrylate in the cytoplasm. Peroxyaminoacrylate reductase, encoded by fig|222.451.peg.2496. MetaNetX MNXR103056.
- H+ + H2O + 3-Aminoacrylate → Ammonium + Malonate semialdehyde in the cytoplasm. 3-aminoacrylate hydrolase (EC 3.5.1.-), encoded by fig|222.451.peg.1203. Rhea 34948, 34947; KEGG R09983; MetaNetX MNXR94854.
- H+ + Malonate semialdehyde + NADPH → NADP+ + 3-Hydroxypropanoate in the cytoplasm. Malonic semialdehyde reductase (EC 1.1.1.298, 1.1.1.-), encoded by fig|222.451.peg.1308. Rhea 26439, 26438; KEGG R09289; MetaNetX MNXR101737.
- Phosphoenolpyruvate + H+ + UDP → UTP + Pyruvate in the cytoplasm. Pyruvate kinase(2) (EC 2.7.1.40), encoded by fig|222.451.peg.813. KEGG R00659; MetaNetX MNXR103372.
- Phosphoenolpyruvate + H+ + GDP → GTP + Pyruvate in the cytoplasm. Pyruvate kinase(3) (EC 2.7.1.40), encoded by fig|222.451.peg.813. Rhea 30295, 30296; KEGG R00430; MetaNetX MNXR100460.
- H+ + ATP + Nicotinate D-ribonucleotide ⇌ Diphosphate + Deamino-NAD+ in the cytoplasm. Nicotinate-nucleotide adenylyltransferase (EC 2.7.7.18, 2.7.7.1), encoded by fig|222.451.peg.5577. Rhea 22863, 22861; KEGG R03005; MetaNetX MNXR101978.
- H+ + H2O + GTP → XTP + Ammonium in the cytoplasm. GTP amine hydrolysis (spontaneous), encoded by fig|222.451.peg.2119. MetaNetX MNXR100459.
- XTP + H2O → H+ + Diphosphate + Xanthosine 5'-phosphate in the cytoplasm. Nucleoside triphosphate pyrophosphorylase (xtp) (EC 3.6.1.66, 3.6.1.-), encoded by fig|222.451.peg.4472. Rhea 28613, 28610; KEGG R02720; MetaNetX MNXR102051.
- H+ + Guanine + H2O → Xanthine + Ammonium in the cytoplasm. Guanine deaminase (EC 3.5.4.3), encoded by fig|222.451.peg.5692. Rhea 14665, 14667; KEGG R01676; MetaNetX MNXR100464.

Genes: fig|222.451.peg.5427, fig|222.451.peg.5503, fig|222.451.peg.5518, fig|222.451.peg.3326, fig|222.451.peg.5005, fig|222.451.peg.1846, fig|222.451.peg.1078, fig|222.451.peg.1079, fig|222.451.peg.2415, fig|222.451.peg.1200, fig|222.451.peg.2470, fig|222.451.peg.3720, fig|222.451.peg.1426, fig|222.451.peg.4402, fig|222.451.peg.4997, fig|222.451.peg.4633, fig|222.451.peg.2819, fig|222.451.peg.2066, fig|222.451.peg.3622, fig|222.451.peg.653, fig|222.451.peg.3670, fig|222.451.peg.4464, fig|222.451.peg.2387, fig|222.451.peg.1675, fig|222.451.peg.1669, fig|222.451.peg.573, fig|222.451.peg.5693, fig|222.451.peg.1109, fig|222.451.peg.2471, fig|222.451.peg.2083, fig|222.451.peg.194, fig|222.451.peg.1362, fig|222.451.peg.1935, fig|222.451.peg.5508, fig|222.451.peg.230, fig|222.451.peg.4884, fig|222.451.peg.4882, fig|222.451.peg.4472, fig|222.451.peg.4157, fig|222.451.peg.3766, fig|222.451.peg.1581, fig|222.451.peg.1480, fig|222.451.peg.4616, fig|222.451.peg.100, fig|222.451.peg.2589, fig|222.451.peg.1143, fig|222.451.peg.3553, fig|222.451.peg.5232, fig|222.451.peg.411, fig|222.451.peg.3552, fig|222.451.peg.813, fig|222.451.peg.3864, fig|222.451.peg.2496, fig|222.451.peg.4738, fig|222.451.peg.5577, fig|222.451.peg.4454, fig|222.451.peg.413, fig|222.451.peg.4962, fig|222.451.peg.1203, fig|222.451.peg.1308, fig|222.451.peg.2119, fig|222.451.peg.5692